Oscillatoria-nigro-viridis (paromita98/RECONSTRUCTION-OF-GENOME-SCALE-METABOLIC-MODEL): THIAZOLE-SYN-GS1
Organism: an organism or community that the file does not name
4 reactions and 5 genes.

1. 1-Deoxy-D-xylulose-5-phosphate pyruvate-lyase (carboxylating), EC 2.2.1.7, 4.1.3.37
   H+ + Pyruvate + Glyceraldehyde3-phosphate → CO2 + 1-deoxy-D-xylulose5-phosphate  (cytosol)
   Genes: NC_019729_1_4121925_4123823
   KEGG R05636; MetaNetX MNXR97831

2. thiazole synthase, EC 2.8.1.10
   1-deoxy-D-xylulose5-phosphate + Iminoglycine + C-terminal Gly-NH-CH(2)-C(O)SH residue → 2 H2O + (2R,5Z)-4-methyl-5-[2-(phosphonatooxy)ethylidene]-2,5-dihydro-1,3-thiazole-2-carboxylate + C-terminal Gly-Gly residue  (cytosol)
   Genes: NC_019729_1_4085311_4086093

3. RXN-9787, EC 2.8.1.7
   L-Cysteine + a [ThiI sulfur-carrier protein]-L-cysteine → L-Alanine + a ThiI persulfide  (cytosol)
   Genes: NC_019729_1_1604450_1603296 or NC_019729_1_2178272_2177136 or NC_019729_1_3831636_3830422

4. RXN-9788, EC 2.8.1.7
   2 Reducedferredoxin + a ThiI persulfide + Adenylated-ThiS-Proteins → AMP + 2 Oxidizedferredoxin + a [ThiI sulfur-carrier protein]-L-cysteine + C-terminal Gly-NH-CH(2)-C(O)SH residue  (cytosol)
   Genes: NC_019729_1_1604450_1603296 or NC_019729_1_2178272_2177136 or NC_019729_1_3831636_3830422

Genes: NC_019729_1_4121925_4123823, NC_019729_1_1604450_1603296, NC_019729_1_2178272_2177136, NC_019729_1_3831636_3830422, NC_019729_1_4085311_4086093